Lipopolysaccharide Biosynthesis / Recycling in Diaphorobacter nitroreducens
Subsystem of KBase model GCF_002214645.1, a genome-scale metabolic model of Diaphorobacter nitroreducens. It holds 10 reactions.
The model file names no subsystems; reactions are grouped by the subsystem or pathway that their identifiers have in BiGG, VMH, KEGG or MetaCyc, so a group may be only a fragment of its pathway.

- ATP + heptosyl-heptosyl-kdo2-lipidA => ADP + 4 H+ + phospho-heptosyl-heptosyl-kdo2-lipidA in the cytosol. LPS heptose kinase I (LPS core synthesis), no gene assigned.
- ADP-L-glycero-D-manno-heptose + phospho-heptosyl-heptosyl-kdo2-lipidA => ADP + heptosyl-phospho-heptosyl-heptosyl-kdo2-lipidA in the cytosol. heptosyltransferase III (LPS core synthesis), no gene assigned.
- ATP + heptosyl-phospho-heptosyl-heptosyl-kdo2-lipidA => ADP + H+ + phospho-heptosyl-phospho-heptosyl-heptosyl-kdo2-lipidA in the cytosol. LPS heptose kinase II (LPS core synthesis), no gene assigned.
- CMP-KDO + phospho-heptosyl-phospho-heptosyl-heptosyl-kdo2-lipidA => CMP + H+ + kdo-phospho-heptosyl-phospho-heptosyl-heptosyl-kdo2-lipidA in the cytosol. 3-deoxy-D-manno-octulosonic acid transferase III (LPS core biosynthesis), no gene assigned.
- 4 H+ + dTDP-rhamnose + kdo-phospho-heptosyl-phospho-heptosyl-heptosyl-kdo2-lipidA => dTDP + inner core oligosaccharide lipid A in the cytosol. rhamnosyltransferase I (LPS core biosynthesis), no gene assigned.
- UDP-glucose + inner core oligosaccharide lipid A => UDP + 4 H+ + glucosyl-inner core oligosaccharide lipid A in the cytosol. glucosyltransferase I (LPS core synthesis), no gene assigned.
- UDP-glucose + glucosyl-inner core oligosaccharide lipid A => UDP + galactosyl-glucosyl-inner core oligosaccharide lipid A in the cytosol. galactosyltransferase I (LPS core synthesis), no gene assigned.
- UDP-glucose + galactosyl-glucosyl-inner core oligosaccharide lipid A => UDP + glucosyl-galactosyl-glucosyl-inner core oligosaccharide lipid A in the cytosol. glucosyltransferase II (LPS core synthesis), no gene assigned.
- UDP-glucose + glucosyl-galactosyl-glucosyl-inner core oligosaccharide lipid A => UDP + glucosyl-glucosyl-galactosyl-glucosyl-inner core oligosaccharide lipid A in the cytosol. glucosyltransferase III (LPS core synthesis), no gene assigned.
- ADP-L-glycero-D-manno-heptose + glucosyl-glucosyl-galactosyl-glucosyl-inner core oligosaccharide lipid A => ADP + core oligosaccharide lipid A in the cytosol. heptosyltransferase IV (LPS core synthesis), no gene assigned.